Thiamine metabolism in Staphylococcus haemolyticus
Subsystem of 1283.78 (emmamglass/ProbioticsAndWomensHealth), a genome-scale metabolic model of Staphylococcus haemolyticus. It holds 10 reactions and 11 genes.
The model file names no subsystems; reactions are grouped by the subsystem or pathway that their identifiers have in BiGG, VMH, KEGG or MetaCyc, so a group may be only a fragment of its pathway.
The model names genes by KEGG entries, such as sha:SH0940. These are probably homologs, not this organism's own genes.

1. Thiamin Hydrolase, EC 3.5.99.2
   Toxopyrimidine + 4-Methyl-5--2-hydroxyethyl-thiazole -> Thiamin + H2O  (cytosol)
   Genes: sha:SH0940

2. Thiamine Pyrophosphokinase, EC 2.7.6.2
   ATP + Thiamin <-> TPP + AMP + H+  (cytosol)
   Genes: sha:SH1692

3. Thiamin Diphosphate Phosphohydrolase, EC 3.6.1.15
   H2O + TPP <-> Phosphate + H+ + Thiamine phosphate  (cytosol)
   Genes: psuu:Psuf_007680 or sha:SH1694

4. Rxnqt-4191.D, EC 3.1.3.-, 3.1.3.100, 3.1.3.2
   Thiamine phosphate + H2O -> Phosphate + H+ + Thiamin  (cytosol)
   Genes: shh:ShL2_00309 or psuu:Psuf_007680 or llm:llmg_1854 or sha:SH1694

5. Tmp-Ppase, EC 2.5.1.3
   4-Methyl-5--2-phosphoethyl-thiazole + 4-Amino-2-methyl-5-diphosphomethylpyrimidine + H+ <-> PPi + Thiamine phosphate  (cytosol)
   Genes: sha:SH0943

6. Hydroxyethylthiazole Kinase, EC 2.7.1.50
   ATP + 4-Methyl-5--2-hydroxyethyl-thiazole <-> ADP + H+ + 4-Methyl-5--2-phosphoethyl-thiazole  (cytosol)
   Genes: sha:SH0942

7. glycine oxidase, EC 1.4.3.19
   Glycine -> Iminoglycine + 2 H+  (cytosol)
   Genes: shh:ShL2_00459

8. Hydroxymethylpyrimidine Kinase (Phosphorylating), EC 2.7.1.49
   ATP + Toxopyrimidine <-> ADP + H+ + 4-Amino-5-phosphomethyl-2-methylpyrimidine  (cytosol)
   Genes: shh:ShL2_00832

9. Hydroxymethylpyrimidine Phosphokinase, EC 2.7.4.7
   4-Amino-5-phosphomethyl-2-methylpyrimidine + ATP <-> ADP + 4-Amino-2-methyl-5-diphosphomethylpyrimidine  (cytosol)
   Genes: shh:ShL2_00832

10. 2-(2-carboxy-4-methylthiazol-5-yl)ethyl phosphate isomerase, EC 5.3.99.10
   (2R,5Z)-4-methyl-5-[2-(phosphonatooxy)ethylidene]-2,5-dihydro-1,3-thiazole-2-carboxylate -> 2-(2-Carboxy-4-methylthiazol-5-yl)ethyl phosphate  (cytosol)
   Genes: sha:SH0565

Genes: sha:SH0940, sha:SH1692, shh:ShL2_00309, psuu:Psuf_007680, llm:llmg_1854, sha:SH1694, sha:SH0943, sha:SH0942, shh:ShL2_00459, shh:ShL2_00832, sha:SH0565